# Cationic antimicrobial peptide (CAMP) resistance - Salmonella enterica subsp. enterica serovar Paratyphi A AKU12601
KEGG pathway sek01503
Organism: Salmonella enterica subsp. enterica serovar Paratyphi A AKU12601 (Prokaryotes > Bacteria > Enterobacteria > Salmonella)
Derived from the reference map by orthology, which does not show that the pathway is active here.
Class: Human Diseases > Drug resistance: antimicrobial

Interactions and regulation (reference wiring, genes placed by orthology)
Key: -> activation, -| inhibition, => induced expression, =| repressed expression, --- binding, -+- dissociation, ..> indirect effect, -/- lost interaction, ... state change.
C18G peptide -> SSPA1505 [phoQ]
SSPA1505 [phoQ] -> SSPA1504 [phoP]
SSPA1504 [phoP] => SSPA1958 [pagP]; SSPA0530 [arnB]; SSPA0529 [arnC]; SSPA0528 [arnA]; SSPA0527 [arnD]; SSPA0526 [arnT]; SSPA0525 [arnE]; SSPA0524 [arnF]; SSPA0523 [pmrD]
SSPA0523 [pmrD] -> SSPA3817 [basR]
SSPA3817 [basR] => SSPA0530 [arnB]; SSPA0529 [arnC]; SSPA0528 [arnA]; SSPA0527 [arnD]; SSPA0526 [arnT]; SSPA0525 [arnE]; SSPA0524 [arnF]; SSPA3818 [eptA]
SSPA3816 [basS] -> SSPA3817 [basR]
C18G peptide -| SSPA0431 [pgtE]
SSPA1107 [sapA] --- SSPA1106 [sapB]
SSPA1098 [sapD] --- SSPA1106 [sapB]
SSPA1097 [sapF] --- SSPA1099 [sapC]
SSPA0240 [cutF] -> SSPA3629 [cpxA]
SSPA3629 [cpxA] -> SSPA3630 [cpxR]
SSPA3630 [cpxR] => SSPA0390 [amiABC]/SSPA2659 [amiABC]/SSPA3875 [amiABC]; SSPA1520 [ldtA_B_C_E]; protease DO precursor; SSPA3569 [dsbA]; SSPA3116 [PPIA]; SSPA1241 [marA]
SSPA1241 [marA] => SSPA2089 [acrA]; SSPA2090 [acrB]; SSPA2851 [tolC]
SSPA2089 [acrA] --- SSPA2090 [acrB]
the complex of SSPA2089 [acrA] + SSPA2090 [acrB] --- SSPA2851 [tolC]
SSPA0227 [lpxA] -> KDO2-lipid A

Genes
SSPA1505: sensor protein PhoQ, regulator of virulence determinants [K07637; EC 2.7.13.3]
SSPA1504: transcriptional regulatory protein PhoP,regulator of virulence determinants [K07660]
yhjW (SSPA3259a): putative membrane protein [K12975; EC 2.7.8.42]
SSPA1958: antimicrobial peptide resistance and lipid [K12973; EC 2.3.1.251]
SSPA0530: putative lipopolysaccharide biosynthesis protein [K07806; EC 2.6.1.87]
SSPA0529: putative lipopolysaccharide modification protein [K10012; EC 2.4.2.53]
SSPA0528: putative lipopolysaccharide modification protein [K10011; EC 2.1.2.13, 1.1.1.305]
SSPA0527: conserved hypothetical protein [K13014; EC 3.5.1.-]
SSPA0526: melittin resistance protein PqaB [K07264; EC 2.4.2.43]
SSPA0525: putative membrane protein [K12962]
SSPA0524: putative membrane protein [K12963]
SSPA0523: polymyxin [K19238]
SSPA3816: two-component sensor kinase [K07643; EC 2.7.13.3]
SSPA3817: two-component response regulator [K07771]
SSPA3818: putative membrane protein [K03760; EC 2.7.8.43]
SSPA1107: peptide transport periplasmic protein SapA precursor [K19226]
SSPA1106: peptide transport system permease protein SapB [K19227]
SSPA1099: peptide transport system permease protein SapC [K19228]
SSPA1098: peptide transport system ATP-binding protein SapD [K19229]
SSPA1097: peptide transport system ATP-binding protein SapF [K19230]
SSPA0431: outer membrane protease E [K08477; EC 3.4.21.-]
SSPA0240: copper homeostasis protein CutF precursor [K06079]
SSPA3629: two-component sensor kinase protein [K07640; EC 2.7.13.3]
SSPA3630: two-component response regulatory protein [K07662]
SSPA0390: probable N-acetylmuramoyl-L-alanine amidase [K01448; EC 3.5.1.28]
SSPA2659: N-acetylmuramoyl-L-alanine amidase [K01448; EC 3.5.1.28]
SSPA3875: N-acetylmuramoyl-L-alanine amidase [K01448; EC 3.5.1.28]
SSPA1520: putative exported protein [K19236]
protease DO precursor (SSPA0208): heat shock protein HtrA [K04771; EC 3.4.21.107]
SSPA3569: thiol:disulfide interchange protein [K03673; EC 1.8.4.15]
SSPA3116: peptidyl-prolyl cis-trans isomerase [K03767; EC 5.2.1.8]
SSPA1241: multiple antibiotic resistance protein MarA [K13632]
SSPA2089: acriflavin resistance protein [K03585]
SSPA2090: acriflavin resistance protein [K18138]
SSPA2851: outer membrane protein TolC precursor [K12340]
SSPA0227: acyl-[acyl-carrier-protein]:UDP-N-acetylglucosamine O-acyltransferase [K00677; EC 2.3.1.129]
